stearate biosynthesis III (fungi) in an organism or community that the file does not name
Subsystem of filtered-Reactions.tbl (DriesClose/Validation-PaRMMoSaHN), a genome-scale metabolic model of an organism or community that the file does not name. It holds 28 reactions and 4 genes.

1. Butyryl-[acyl-carrier protein]:malonyl-CoA C-acyltransferase(decarboxylating, oxoacyl- and enoyl-reducing) (rxn05322_c0), EC 1.3.1.9
   H+ + NADH + But-2-enoyl-[acyl-carrier protein] => NAD + Butyryl-ACP  (cytosol)
   Genes: BPNJPA_01115 or BPNJPA_01120

2. butyryl-[acyl-carrier protein]:malonyl-[acyl-carrier-protein] C-acyltransferase (decarboxylating) (rxn05346_c0), EC 2.3.1.179, 2.3.1.41
   H+ + Butyryl-ACP + Malonyl-acyl-carrierprotein- => CO2 + 3-Oxohexanoyl-[acp] + ACP  (cytosol)
   Genes: BPNJPA_01105 or BPNJPA_01115 or BPNJPA_01130

3. (3R)-3-Hydroxyhexanoyl-[acyl-carrier-protein]:NADP+ oxidoreductase (rxn05337_c0), EC 2.3.1.86
   NADP + D-3-Hydroxyhexanoyl-[acp] <=> H+ + NADPH + 3-Oxohexanoyl-[acp]  (cytosol)
   Genes: BPNJPA_01115

4. acetyl-CoA:[acyl-carrier-protein] S-acetyltransferase (rxn05349_c0), EC 2.3.1.180
   Acetyl-CoA + ACP <=> CoA + Acetyl-ACP  (cytosol)
   Genes: BPNJPA_01115 or BPNJPA_01130

5. Acyl-[acyl-carrier-protein]:malonyl-[acyl-carrier-protein] C-acyltransferase (decarboxylating) (rxn05347_c0), EC 2.3.1.179, 2.3.1.41
   H+ + Malonyl-acyl-carrierprotein- + Acetyl-ACP => CO2 + Acetoacetyl-ACP + ACP  (cytosol)
   Genes: BPNJPA_01105 or BPNJPA_01115 or BPNJPA_01130

6. (3R)-3-Hydroxybutanoyl-[acyl-carrier protein]:NADP+ oxidoreductase (rxn05339_c0), EC 2.3.1.86
   NADP + (R)-3-Hydroxybutanoyl-[acyl-carrier protein] <=> H+ + NADPH + Acetoacetyl-ACP  (cytosol)
   Genes: BPNJPA_01115

7. Malonyl-CoA:[acyl-carrier-protein] S-malonyltransferase (rxn05465_c0), EC 2.3.1.39
   Malonyl-CoA + ACP => CoA + Malonyl-acyl-carrierprotein-  (cytosol)
   Genes: BPNJPA_01115

8. Octanoyl-[acyl-carrier protein]:malonyl-[acyl-carrier-protein] C-acyltransferase (decarboxylating) (rxn05343_c0), EC 2.3.1.179, 2.3.1.41
   H+ + Octanoyl-ACP + Malonyl-acyl-carrierprotein- => CO2 + 3-oxodecanoyl-acp + ACP  (cytosol)
   Genes: BPNJPA_01105 or BPNJPA_01115 or BPNJPA_01130

9. (3R)-3-Hydroxydecanoyl-[acyl-carrier-protein]:NADP+ oxidoreductase (rxn05338_c0), EC 2.3.1.86
   H+ + NADPH + 3-oxodecanoyl-acp => NADP + (R)-3-Hydroxydecanoyl-[acyl-carrier protein]  (cytosol)
   Genes: BPNJPA_01115

10. (3R)-3-Hydroxybutanoyl-[acyl-carrier-protein] hydro-lyase (rxn05333_c0), EC 2.3.1.86
   (R)-3-Hydroxydecanoyl-[acyl-carrier protein] <=> H2O + (2E)-Decenoyl-[acp]  (cytosol)
   Genes: BPNJPA_01115

11. Decanoyl-[acyl-carrier protein]:malonyl-CoA C-acyltransferase(decarboxylating, oxoacyl- and enoyl-reducing) (rxn05327_c0), EC 1.3.1.9
   H+ + NADH + (2E)-Decenoyl-[acp] => NAD + Decanoyl-ACP  (cytosol)
   Genes: BPNJPA_01115 or BPNJPA_01120

12. Decanoyl-[acyl-carrier protein]:malonyl-[acyl-carrier-protein] C-acyltransferase (decarboxylating) (rxn05348_c0), EC 2.3.1.179, 2.3.1.41
   H+ + Decanoyl-ACP + Malonyl-acyl-carrierprotein- => CO2 + 3-oxododecanoyl-acp + ACP  (cytosol)
   Genes: BPNJPA_01105 or BPNJPA_01115 or BPNJPA_01130

13. (3R)-3-Hydroxydodecanoyl-[acyl-carrier-protein]:NADP+ oxidoreductase (rxn05340_c0), EC 2.3.1.86
   NADP + D-3-Hydroxydodecanoyl-[acp] <=> H+ + NADPH + 3-oxododecanoyl-acp  (cytosol)
   Genes: BPNJPA_01115

14. Tetradecanoyl-[acyl-carrier protein]:malonyl-[acyl-carrier-protein] C-acyltransferase (decarboxylating) (rxn05344_c0), EC 2.3.1.179, 2.3.1.41
   H+ + Myristoyl-ACP + Malonyl-acyl-carrierprotein- => CO2 + 3-oxohexadecanoyl-acp + ACP  (cytosol)
   Genes: BPNJPA_01105 or BPNJPA_01115 or BPNJPA_01130

15. (3R)-3-Hydroxypalmitoyl-[acyl-carrier-protein]:NADP+ oxidoreductase (rxn05336_c0), EC 2.3.1.86
   NADP + R-3-hydroxypalmitoyl-acyl-carrierprotein- <=> H+ + NADPH + 3-oxohexadecanoyl-acp  (cytosol)
   Genes: BPNJPA_01115

16. dodecanoyl-[acyl-carrier-protein]:malonyl-[acyl-carrier-protein] C-acyltransferase (decarboxylating) (rxn05345_c0), EC 2.3.1.179, 2.3.1.41
   H+ + Dodecanoyl-ACP + Malonyl-acyl-carrierprotein- => CO2 + 3-oxotetradecanoyl-acp + ACP  (cytosol)
   Genes: BPNJPA_01105 or BPNJPA_01115 or BPNJPA_01130

17. (3R)-3-Hydroxytetradecanoyl-[acyl-carrier-protein]:NADP+ oxidoreductase (rxn05342_c0), EC 2.3.1.86
   NADP + HMA <=> H+ + NADPH + 3-oxotetradecanoyl-acp  (cytosol)
   Genes: BPNJPA_01115

18. hexanoyl-[acyl-carrier protein]:malonyl-[acyl-carrier-protein] C-acyltransferase (decarboxylating) (rxn05350_c0), EC 2.3.1.179, 2.3.1.41
   H+ + Hexanoyl-ACP + Malonyl-acyl-carrierprotein- => CO2 + 3-oxooctanoyl-acp + ACP  (cytosol)
   Genes: BPNJPA_01105 or BPNJPA_01115 or BPNJPA_01130

19. (3R)-3-Hydroxyoctanoyl-[acyl-carrier-protein]:NADP+ oxidoreductase (rxn05341_c0), EC 2.3.1.86
   NADP + (R)-3-Hydroxyoctanoyl-[acyl-carrier protein] <=> H+ + NADPH + 3-oxooctanoyl-acp  (cytosol)
   Genes: BPNJPA_01115

20. Dodecanoyl-[acyl-carrier protein]:malonyl-CoA C-acyltransferase(decarboxylating, oxoacyl- and enoyl-reducing) (rxn05324_c0), EC 1.3.1.9
   H+ + NADH + (2E)-Dodecenoyl-[acp] => NAD + Dodecanoyl-ACP  (cytosol)
   Genes: BPNJPA_01115 or BPNJPA_01120

21. (3R)-3-Hydroxybutanoyl-[acyl-carrier-protein] hydro-lyase (rxn05330_c0), EC 2.3.1.86
   D-3-Hydroxyhexanoyl-[acp] <=> H2O + (2E)-Hexenoyl-[acp]  (cytosol)
   Genes: BPNJPA_01115

22. Hexanoyl-[acyl-carrier protein]:malonyl-CoA C-acyltransferase(decarboxylating, oxoacyl- and enoyl-reducing) (rxn05326_c0), EC 1.3.1.9
   H+ + NADH + (2E)-Hexenoyl-[acp] => NAD + Hexanoyl-ACP  (cytosol)
   Genes: BPNJPA_01115 or BPNJPA_01120

23. (3R)-3-Hydroxypalmitoyl-[acyl-carrier-protein] hydro-lyase (rxn05332_c0), EC 2.3.1.86
   R-3-hydroxypalmitoyl-acyl-carrierprotein- <=> H2O + (2E)-Hexadecenoyl-[acp]  (cytosol)
   Genes: BPNJPA_01115

24. Hexadecanoyl-[acyl-carrier protein]:malonyl-CoA C-acyltransferase(decarboxylating, oxoacyl- and enoyl-reducing) (rxn05328_c0), EC 1.3.1.9
   H+ + NADH + (2E)-Hexadecenoyl-[acp] => NAD + hexadecanoyl-acp  (cytosol)
   Genes: BPNJPA_01115 or BPNJPA_01120

25. (3R)-3-Hydroxybutanoyl-[acyl-carrier-protein] hydro-lyase (rxn05334_c0), EC 2.3.1.86
   (R)-3-Hydroxyoctanoyl-[acyl-carrier protein] => H2O + (2E)-Octenoyl-[acp]  (cytosol)
   Genes: BPNJPA_01115

26. Octanoyl-[acyl-carrier protein]:malonyl-CoA C-acyltransferase(decarboxylating, oxoacyl- and enoyl-reducing) (rxn05325_c0), EC 1.3.1.9
   H+ + NADH + (2E)-Octenoyl-[acp] => NAD + Octanoyl-ACP  (cytosol)
   Genes: BPNJPA_01115 or BPNJPA_01120

27. (3R)-3-Hydroxypalmitoyl-[acyl-carrier-protein] hydro-lyase (rxn05335_c0), EC 2.3.1.86
   HMA <=> H2O + (2E)-Tetradecenoyl-[acp]  (cytosol)
   Genes: BPNJPA_01115

28. Tetradecanoyl-[acyl-carrier protein]:malonyl-CoA C-acyltransferase(decarboxylating, oxoacyl- and enoyl-reducing) (rxn05323_c0), EC 1.3.1.9
   H+ + NADH + (2E)-Tetradecenoyl-[acp] => NAD + Myristoyl-ACP  (cytosol)
   Genes: BPNJPA_01115 or BPNJPA_01120

Genes: BPNJPA_01115, BPNJPA_01120, BPNJPA_01105, BPNJPA_01130